iSDY_1059 (pascalaldo/bigg_models_data): Nucleotide Salvage Pathway
Organism: an organism or community that the file does not name
132 reactions and 67 genes.

1. 2',3'-cyclic-nucleotide phosphodiesterase (UMP) (periplasm) (23PDE2pp), EC 3.1.4.16
   2',3'-Cyclic UMP + H2O -> 3'-UMP + H+  (periplasm)
   Genes: SDY_4383

2. 3'-nucleotidase (UMP) (periplasm) (3NTD2pp), EC 3.1.3.6
   3'-UMP + H2O -> Uridine + Phosphate  (periplasm)
   Genes: SDY_4383

3. 2',3'-cyclic-nucleotide phosphodiesterase (CMP) (periplasm) (23PDE4pp), EC 3.1.4.16
   H2O + 2',3'-Cyclic CMP -> 3'-cmp + H+  (periplasm)
   Genes: SDY_4383

4. 3'-nucleotidase (CMP) (periplasm) (3NTD4pp), EC 3.1.3.6
   3'-cmp + H2O -> Cytidine + Phosphate  (periplasm)
   Genes: SDY_4383

5. 2',3'-cyclic-nucleotide phosphodiesterase (AMP) (periplasm) (23PDE7pp), EC 3.1.4.16
   H2O + 2',3'-Cyclic AMP -> H+ + 3'-AMP  (periplasm)
   Genes: SDY_4383

6. 3'-nucleotidase (AMP) (periplasm) (3NTD7pp), EC 3.1.3.6
   H2O + 3'-AMP -> Adenosine + Phosphate  (periplasm)
   Genes: SDY_4383

7. 2',3'-cyclic-nucleotide phosphodiesterase (GMP) (periplasm) (23PDE9pp), EC 3.1.4.16
   H2O + 2',3'-Cyclic GMP -> 3'-GMP + H+  (periplasm)
   Genes: SDY_4383

8. 3'-nucleotidase (GMP) (periplasm) (3NTD9pp), EC 3.1.3.6
   H2O + 3'-GMP -> Guanosine + Phosphate  (periplasm)
   Genes: SDY_4383

9. adenylate kinase (ADK1), EC 2.7.4.3
   ATP + AMP <-> 2 ADP  (cytosol)
   Genes: SDY_0445

10. adentylate kinase (GTP) (ADK3), EC 2.7.4.10, 2.7.4.4
   GTP + AMP <-> ADP + GDP  (cytosol)
   Genes: SDY_0445

11. adenylate cyclase (ADNCYC), EC 4.6.1.1
   ATP -> Diphosphate + cAMP  (cytosol)
   Genes: SDY_3940

12. ADPribose diphosphatase (ADPRDP), EC 3.6.1.13
   ADPribose + H2O -> alpha-D-Ribose 5-phosphate + AMP + 2 H+  (cytosol)
   Genes: SDY_3681 or SDY_3206

13. AMP nucleosidase (AMPN), EC 3.2.2.4
   AMP + H2O -> alpha-D-Ribose 5-phosphate + Adenine  (cytosol)
   Genes: SDY_2253

14. adenine deaminase (ADD), EC 3.5.4.2
   Adenine + H+ + H2O -> Hypoxanthine + Ammonium  (cytosol)
   Genes: SDY_4146

15. hypoxanthine phosphoribosyltransferase (Hypoxanthine) (HXPRT), EC 2.4.2.8
   5-Phospho-alpha-D-ribose 1-diphosphate + Hypoxanthine -> Diphosphate + IMP  (cytosol)
   Genes: SDY_0479 or SDY_0034

16. 5'-nucleotidase (IMP) (NTD11), EC 3.1.3.5, 3.1.3.99
   H2O + IMP -> Inosine + Phosphate  (cytosol)
   Genes: SDY_2943

17. Inosine hydrolase (INSH), EC 3.2.2.1, 3.2.2.2, 3.2.2.8
   Inosine + H2O -> Hypoxanthine + D-Ribose  (cytosol)
   Genes: SDY_0052

18. purine-nucleoside phosphorylase (Inosine) (PUNP5), EC 2.4.2.1, 2.4.2.15
   Inosine + Phosphate <-> alpha-D-Ribose 1-phosphate + Hypoxanthine  (cytosol)
   Genes: SDY_4644

19. purine-nucleoside phosphorylase (Deoxyinosine) (PUNP6), EC 2.4.2.1, 2.4.2.4
   Deoxyinosine + Phosphate <-> Hypoxanthine + 2-Deoxy-D-ribose 1-phosphate  (cytosol)
   Genes: SDY_4644

20. deoxyuridine phosphorylase (DURIPP), EC 2.4.2.1, 2.4.2.2, 2.4.2.3
   Phosphate + Deoxyuridine <-> Uracil + 2-Deoxy-D-ribose 1-phosphate  (cytosol)
   Genes: SDY_4642 or SDY_4644

21. purine-nucleoside phosphorylase (Deoxyadenosine) (PUNP2), EC 2.4.2.1
   Deoxyadenosine + Phosphate <-> Adenine + 2-Deoxy-D-ribose 1-phosphate  (cytosol)
   Genes: SDY_4644

22. purine-nucleoside phosphorylase (Deoxyguanosine) (PUNP4), EC 2.4.2.1, 2.4.2.4
   Deoxyguanosine + Phosphate <-> Guanine + 2-Deoxy-D-ribose 1-phosphate  (cytosol)
   Genes: SDY_4644

23. thymidine phosphorylase (TMDPP), EC 2.4.2.2, 2.4.2.4
   Phosphate + Thymidine <-> Thymine + 2-Deoxy-D-ribose 1-phosphate  (cytosol)
   Genes: SDY_4642

24. guanine phosphoribosyltransferase (GUAPRT), EC 2.4.2.22, 2.4.2.7, 2.4.2.8
   5-Phospho-alpha-D-ribose 1-diphosphate + Guanine -> GMP + Diphosphate  (cytosol)
   Genes: SDY_0479 or SDY_0034

25. guanylate kinase (GMP:ATP) (GK1), EC 2.7.4.8
   GMP + ATP <-> GDP + ADP  (cytosol)
   Genes: SDY_4080

26. 5'-nucleotidase (GMP) (NTD9), EC 3.1.3.5
   GMP + H2O -> Phosphate + Guanosine  (cytosol)
   Genes: SDY_2943

27. guanosine kinase (GSNK), EC 2.7.1.73
   Guanosine + ATP -> GMP + H+ + ADP  (cytosol)
   Genes: SDY_0442

28. purine-nucleoside phosphorylase (Guanosine) (PUNP3), EC 2.4.2.1, 2.4.2.15
   Guanosine + Phosphate <-> alpha-D-Ribose 1-phosphate + Guanine  (cytosol)
   Genes: SDY_4644

29. purine-nucleoside phosphorylase (Adenosine) (PUNP1), EC 2.4.2.1
   Adenosine + Phosphate <-> alpha-D-Ribose 1-phosphate + Adenine  (cytosol)
   Genes: SDY_4644

30. adenine phosphoribosyltransferase (ADPT), EC 2.4.2.7, 2.4.2.8
   Adenine + 5-Phospho-alpha-D-ribose 1-diphosphate -> Diphosphate + AMP  (cytosol)
   Genes: SDY_0450

31. pyrimidine-nucleoside phosphorylase (uracil) (PYNP2r), EC 2.4.2.2, 2.4.2.3
   Uridine + Phosphate <-> Uracil + alpha-D-Ribose 1-phosphate  (cytosol)
   Genes: SDY_3912

32. purine nucleoside phosphorylase Xanthosine (PUNP7), EC 2.4.2.-, 2.4.2.1
   Xanthosine + Phosphate <-> alpha-D-Ribose 1-phosphate + Xanthine  (cytosol)
   Genes: xapA

33. xanthine phosphoribosyltransferase (XPPT), EC 2.4.2.22, 2.4.2.8
   5-Phospho-alpha-D-ribose 1-diphosphate + Xanthine -> Diphosphate + Xanthosine 5'-phosphate  (cytosol)
   Genes: SDY_0479

34. 5'-nucleotidase (XMP) (NTD10), EC 3.1.3.5
   H2O + Xanthosine 5'-phosphate -> Xanthosine + Phosphate  (cytosol)
   Genes: SDY_2943

35. Xanthosine hydrolase (XTSNH), EC 3.2.2.1
   Xanthosine + H2O -> Xanthine + D-Ribose  (cytosol)
   Genes: SDY_0052

36. dihydrouracil dehydrogenase (NAD) (DURADx), EC 1.3.1.1
   5,6-dihydrouracil + NAD+ <-> NADH + Uracil + H+  (cytosol)
   Genes: preA and SDY_2140

37. pyrimidine oxygenase (PYROX)
   NADH + O2 + Uracil + H+ -> Ureidoacrylate peracid + NAD+  (cytosol)
   Genes: SDY_0987 and SDY_0982

38. peroxyureidoacrylate hydrolase (URACPAH), EC 3.5.1.110
   H2O + Ureidoacrylate peracid -> Carbamate + H+ + Peroxyaminoacrylate  (cytosol)
   Genes: rutB

39. carbamate deaminase (CBMD), EC 3.5.1.110, 4.2.1.104
   Carbamate + 2 H+ -> CO2 + Ammonium  (cytosol)
   Genes: none (spontaneous)

40. peroxyaminoacrylate reductase (POAACR)
   Peroxyaminoacrylate + NADH -> 3-Aminoacrylate + H2O + NAD+  (cytosol)
   Genes: SDY_0985

41. 3-aminoacrylate hydrolase (3AMACHYD), EC 3.5.1.-
   3-Aminoacrylate + H+ + H2O -> Malonate semialdehyde + Ammonium  (cytosol)
   Genes: SDY_0984

42. malonic semialdehyde reductase (MSAR), EC 1.1.1.-, 1.1.1.298
   Malonate semialdehyde + H+ + NADPH -> 3-Hydroxypropanoate + NADP+  (cytosol)
   Genes: SDY_0983 or SDY_1586

43. uracil phosphoribosyltransferase (UPPRT), EC 2.4.2.9
   Uracil + 5-Phospho-alpha-D-ribose 1-diphosphate -> Diphosphate + UMP  (cytosol)
   Genes: SDY_2687

44. 5'-nucleotidase (UMP) (NTD2), EC 3.1.3.5
   H2O + UMP -> Uridine + Phosphate  (cytosol)
   Genes: SDY_2943 or SDY_4633

45. uridine kinase (GTP:Uridine) (URIK2), EC 2.7.1.48
   Uridine + GTP -> GDP + H+ + UMP  (cytosol)
   Genes: SDY_2196

46. UMP kinase (UMPK), EC 2.7.4.14, 2.7.4.22, 2.7.4.4
   ATP + UMP <-> UDP + ADP  (cytosol)
   Genes: SDY_2348 or SDY_0187

47. insosine kinase (INSK), EC 2.7.1.73
   Inosine + ATP -> H+ + ADP + IMP  (cytosol)
   Genes: SDY_0442

48. Ap4A hydrolase (AP4AH), EC 3.6.1.41
   H2O + P1,P4-Bis(5'-adenosyl) tetraphosphate -> 2 ADP + 2 H+  (cytosol)
   Genes: SDY_0074

49. Ap5A hydrolase (AP5AH), EC 3.6.1.61
   H2O + P1,P5-Bis(5'-adenosyl) pentaphosphate -> 2 H+ + ATP + ADP  (cytosol)
   Genes: SDY_0074

50. ATP amine hydrolysis (spontaneous) (ATPHs), EC 3.5.4.17, 3.5.4.18
   H+ + H2O + ATP -> ITP + Ammonium  (cytosol)
   Genes: none (spontaneous)

51. adentylate kinase (ITP) (ADK4)
   AMP + ITP <-> IDP + ADP  (cytosol)
   Genes: SDY_0445

52. nucleoside-triphosphatase (ITP) (NTP10), EC 3.6.1, 3.6.1.5
   H2O + ITP -> IDP + Phosphate + H+  (cytosol)
   Genes: SDY_4431 or SDY_4655

53. Nucleoside triphosphate pyrophosphorylase (itp) (NTPP9), EC 3.6.1.-, 3.6.1.8, 3.6.1.9
   H2O + ITP -> Diphosphate + H+ + IMP  (cytosol)
   Genes: SDY_3118

54. CMP nucleosidase (CMPN), EC 3.2.2.10
   H2O + CMP -> Cytosine + alpha-D-Ribose 5-phosphate  (cytosol)

55. cytidylate kinase (CMP) (CYTK1), EC 2.7.4.14, 2.7.4.25
   ATP + CMP <-> ADP + CDP  (cytosol)
   Genes: SDY_2348

56. nucleoside-diphosphate kinase (ATP:CDP) (NDPK3), EC 2.7.4.6
   ATP + CDP <-> ADP + CTP  (cytosol)
   Genes: SDY_2714 or SDY_0445

57. nucleoside-triphosphatase (CTP) (NTP5), EC 3.6.1.15, 3.6.1.5
   H2O + CTP -> Phosphate + H+ + CDP  (cytosol)
   Genes: SDY_4431

58. ribonucleoside-diphosphate reductase (CDP) (RNDR3), EC 1.17.4.1
   CDP + Reduced thioredoxin -> Oxidized thioredoxin + H2O + dCDP  (cytosol)
   Genes: ((SDY_2428 and SDY_2429) and SDY_3968) or ((SDY_2428 and SDY_2429) and SDY_2825)

59. cytidylate kinase (dCMP) (CYTK2), EC 2.7.4.13, 2.7.4.14, 2.7.4.25
   dCMP + ATP <-> ADP + dCDP  (cytosol)
   Genes: SDY_2348

60. nucleoside-diphosphate kinase (ATP:dCDP) (NDPK7), EC 2.7.4.6
   ATP + dCDP <-> dCTP + ADP  (cytosol)
   Genes: SDY_0445 or SDY_2714

61. dCTP deaminase (DCTPD), EC 3.5.4.13
   dCTP + H+ + H2O -> dUTP + Ammonium  (cytosol)
   Genes: SDY_2197

62. dUTP diphosphatase (DUTPDP), EC 3.6.1.-, 3.6.1.23, 3.6.1.9
   dUTP + H2O -> Diphosphate + dUMP + H+  (cytosol)
   Genes: SDY_4070

63. 5'-nucleotidase (dUMP) (NTD1), EC 3.1.3.5, 3.1.3.89
   dUMP + H2O -> Phosphate + Deoxyuridine  (cytosol)
   Genes: SDY_2487 or SDY_2943 or SDY_4633

64. deoxyuridine kinase (ATP:Deoxyuridine) (DURIK1), EC 2.7.1.145, 2.7.1.21
   Deoxyuridine + ATP -> dUMP + H+ + ADP  (cytosol)
   Genes: SDY_1290

65. thymidylate synthase (TMDS), EC 2.1.1.45
   dUMP + 5,10-Methylenetetrahydrofolate -> dTMP + 7,8-Dihydrofolate  (cytosol)
   Genes: SDY_3044

66. dTMP kinase (DTMPK), EC 2.7.4.12, 2.7.4.13, 2.7.4.9
   dTMP + ATP <-> ADP + dTDP  (cytosol)
   Genes: SDY_2052

67. nucleoside-diphosphate kinase (ATP:dTDP) (NDPK4), EC 2.7.4.6
   ATP + dTDP <-> dTTP + ADP  (cytosol)
   Genes: SDY_0445 or SDY_2714

68. Nucleoside triphosphate pyrophosphorylase (dttp) (NTPP7), EC 3.6.1.19, 3.6.1.9
   dTTP + H2O -> dTMP + Diphosphate + H+  (cytosol)
   Genes: SDY_2998

69. 5'-nucleotidase (dTMP) (NTD5), EC 3.1.3.35, 3.1.3.5, 3.1.3.89
   dTMP + H2O -> Phosphate + Thymidine  (cytosol)
   Genes: SDY_2487 or SDY_2943 or SDY_4633

70. thymidine kinase (ATP:thymidine) (TMDK1), EC 2.7.1.145, 2.7.1.21
   Thymidine + ATP -> dTMP + H+ + ADP  (cytosol)
   Genes: SDY_1290

71. uridylate kinase dUMP (URIDK2r), EC 2.7.4.13, 2.7.4.4, 2.7.4.9
   dUMP + ATP <-> dUDP + ADP  (cytosol)
   Genes: SDY_0187

72. nucleoside-diphosphate kinase (ATP:dUDP) (NDPK6), EC 2.7.4.6
   dUDP + ATP <-> dUTP + ADP  (cytosol)
   Genes: SDY_2714 or SDY_0445

73. Nucleoside triphosphate pyrophosphorylase (dctp) (NTPP3), EC 3.6.1.12, 3.6.1.65, 3.6.1.9
   dCTP + H2O -> Diphosphate + dCMP + H+  (cytosol)
   Genes: SDY_2998 or SDY_1516

74. 5'-nucleotidase (dCMP) (NTD3), EC 3.1.3.5, 3.1.3.89
   dCMP + H2O -> Phosphate + Deoxycytidine  (cytosol)
   Genes: SDY_2943 or SDY_2487

75. deoxycytidine deaminase (DCYTD), EC 3.5.4.5
   H+ + H2O + Deoxycytidine -> Deoxyuridine + Ammonium  (cytosol)
   Genes: SDY_2144

76. ribonucleoside-diphosphate reductase (CDP) (glutaredoxin) (RNDR3b)
   glutaredoxin (reduced) + CDP -> glutaredoxin (oxidized) + H2O + dCDP  (cytosol)
   Genes: (SDY_0746 and (SDY_2868 and SDY_2869)) or (SDY_4043 and (SDY_2868 and SDY_2869)) or (SDY_1880 and (SDY_2868 and SDY_2869)) or (SDY_2089 and (SDY_2868 and SDY_2869))

77. Nucleoside triphosphate pyrophosphorylase (ctp) (NTPP4), EC 3.6.1.65, 3.6.1.8, 3.6.1.9
   H2O + CTP -> Diphosphate + H+ + CMP  (cytosol)
   Genes: SDY_1516 or SDY_2998

78. ribonucleoside-triphosphate reductase (CTP) (flavodoxin) (RNTR3c2)
   2 H+ + 2 Flavodoxin reduced + CTP -> dCTP + 2 flavodoxin semi oxidized + H2O  (cytosol)
   Genes: (SDY_0624 and SDY_3820 and SDY_4257 and SDY_4256) or (SDY_3187 and SDY_3820 and SDY_4257 and SDY_4256) or (SDY_0624 and SDY_4257) or (SDY_3187 and SDY_4257)

79. Gp4G hydrolase (GP4GH)
   H2O + P1,P4-Bis(5'-guanosyl) tetraphosphate -> 2 H+ + 2 GDP  (cytosol)
   Genes: SDY_0074

80. GTP amine hydrolysis (spontaneous) (GTPHs)
   GTP + H+ + H2O -> XTP + Ammonium  (cytosol)
   Genes: none (spontaneous)

81. nucleoside-triphosphatase (XTP) (NTP12), EC 3.6.1
   H2O + XTP -> XDP + Phosphate + H+  (cytosol)
   Genes: SDY_4655

82. Nucleoside triphosphate pyrophosphorylase (xtp) (NTPP11), EC 3.6.1.-, 3.6.1.66
   H2O + XTP -> Diphosphate + H+ + Xanthosine 5'-phosphate  (cytosol)
   Genes: SDY_3118

83. guanylate cyclase (GUACYC), EC 4.6.1.1, 4.6.1.2
   GTP -> Diphosphate + 3',5'-Cyclic GMP  (cytosol)

84. nucleoside-diphosphate kinase (ATP:GDP) (NDPK1), EC 2.7.4.6
   GDP + ATP <-> GTP + ADP  (cytosol)
   Genes: SDY_0445 or SDY_2714

85. nucleoside-diphosphate kinase (ATP:UDP) (NDPK2), EC 2.7.4.6
   UDP + ATP <-> UTP + ADP  (cytosol)
   Genes: SDY_0445 or SDY_2714

86. Nucleoside triphosphate pyrophosphorylase (utp) (NTPP8), EC 3.6.1.8, 3.6.1.9
   UTP + H2O -> Diphosphate + H+ + UMP  (cytosol)
   Genes: SDY_2998

87. ribonucleoside-triphosphate reductase (UTP) (flavodoxin) (RNTR4c2)
   UTP + 2 H+ + 2 Flavodoxin reduced -> dUTP + H2O + 2 flavodoxin semi oxidized  (cytosol)
   Genes: (SDY_0624 and SDY_3820 and SDY_4257 and SDY_4256) or (SDY_3187 and SDY_3820 and SDY_4257 and SDY_4256) or (SDY_0624 and SDY_4257) or (SDY_3187 and SDY_4257)

88. nicotinate-nucleotide adenylyltransferase (NNATr), EC 2.7.7.1, 2.7.7.18
   H+ + ATP + Nicotinate D-ribonucleotide <-> Deamino-NAD+ + Diphosphate  (cytosol)
   Genes: SDY_0561

89. 5'-nucleotidase (XMP) (NTD10pp), EC 3.1.3.5
   Xanthosine 5'-phosphate + H2O -> Phosphate + Xanthosine  (periplasm)
   Genes: SDY_0438

90. 5'-nucleotidase (IMP) (NTD11pp), EC 3.1.3.5, 3.1.3.99
   H2O + IMP -> Phosphate + Inosine  (periplasm)
   Genes: SDY_0438

91. 5'-nucleotidase (dIMP) (periplasm) (NTD12pp)
   H2O + dIMP -> Deoxyinosine + Phosphate  (periplasm)
   Genes: SDY_0438

92. 5'-nucleotidase (dUMP) (NTD1pp), EC 3.1.3.5, 3.1.3.89
   H2O + dUMP -> Deoxyuridine + Phosphate  (periplasm)
   Genes: SDY_0438

93. 5'-nucleotidase (UMP) (NTD2pp), EC 3.1.3.5
   H2O + UMP -> Uridine + Phosphate  (periplasm)
   Genes: SDY_0438

94. 5'-nucleotidase (dCMP) (NTD3pp), EC 3.1.3.5, 3.1.3.89
   H2O + dCMP -> Deoxycytidine + Phosphate  (periplasm)
   Genes: SDY_0438

95. 5'-nucleotidase (CMP) (NTD4), EC 3.1.3.5, 3.1.3.91
   H2O + CMP -> Phosphate + Cytidine  (cytosol)
   Genes: SDY_2943

96. cytidine deaminase (CYTD), EC 3.5.4.5
   Cytidine + H2O + H+ -> Uridine + Ammonium  (cytosol)
   Genes: SDY_2144

97. cytidine kinase (GTP) (CYTDK2), EC 2.7.1.213, 2.7.1.48
   GTP + Cytidine -> GDP + H+ + CMP  (cytosol)
   Genes: SDY_2196

98. 5'-nucleotidase (CMP) (NTD4pp), EC 3.1.3.5, 3.1.3.91
   H2O + CMP -> Cytidine + Phosphate  (periplasm)
   Genes: SDY_0438

99. 5'-nucleotidase (dTMP) (NTD5pp), EC 3.1.3.35, 3.1.3.5, 3.1.3.89
   dTMP + H2O -> Thymidine + Phosphate  (periplasm)
   Genes: SDY_0438

100. 5'-nucleotidase (dAMP) (NTD6pp), EC 3.1.3.5, 3.1.3.89
   dAMP + H2O -> Deoxyadenosine + Phosphate  (periplasm)
   Genes: SDY_0438

101. 5'-nucleotidase (AMP) (NTD7), EC 3.1.3.5
   AMP + H2O -> Adenosine + Phosphate  (cytosol)
   Genes: SDY_2943

102. Adenosine deaminase (ADA), EC 3.5.4.4
   Adenosine + H+ + H2O -> Inosine + Ammonium  (cytosol)
   Genes: SDY_1846

103. adenosine kinase (ADNK1), EC 2.7.1.20, 2.7.1.74
   Adenosine + ATP -> AMP + H+ + ADP  (cytosol)
   Genes: SDY_0445

104. 5'-nucleotidase (AMP) (NTD7pp), EC 3.1.3.5
   H2O + AMP -> Adenosine + Phosphate  (periplasm)
   Genes: SDY_0438

105. 5'-nucleotidase (dGMP) (NTD8pp), EC 3.1.3.5, 3.1.3.89
   dGMP + H2O -> Phosphate + Deoxyguanosine  (periplasm)
   Genes: SDY_0438

106. 5'-nucleotidase (GMP) (NTD9pp), EC 3.1.3.5
   GMP + H2O -> Guanosine + Phosphate  (periplasm)
   Genes: SDY_0438

107. nucleoside-triphosphatase (ATP) (NTP1), EC 3.6.1.15, 3.6.1.3, 3.6.1.5
   H2O + ATP -> Phosphate + H+ + ADP  (cytosol)
   Genes: SDY_4431

108. nucleoside-triphosphatase (GTP) (NTP3), EC 3.6.1.15, 3.6.1.5, 3.6.5.1
   GTP + H2O -> GDP + Phosphate + H+  (cytosol)
   Genes: SDY_4431

109. nucleoside-triphosphatase (GTP) (periplasm) (NTP3pp), EC 3.6.1.15, 3.6.1.5, 3.6.5.1
   H2O + GTP -> H+ + Phosphate + GDP  (periplasm)
   Genes: SDY_0956

110. Nucleoside triphosphate pyrophosphorylase (gtp) (NTPP2), EC 3.6.1.-, 3.6.1.8, 3.6.1.9
   GTP + H2O -> GMP + Diphosphate + H+  (cytosol)
   Genes: SDY_0129 or SDY_2998

111. Nucleoside triphosphate pyrophosphorylase (atp) (NTPP6), EC 3.6.1.8, 3.6.1.9
   H2O + ATP -> AMP + H+ + Diphosphate  (cytosol)
   Genes: SDY_2998

112. ribonucleoside-diphosphate reductase (ADP) (RNDR1), EC 1.17.4.1
   ADP + Reduced thioredoxin -> dADP + Oxidized thioredoxin + H2O  (cytosol)
   Genes: ((SDY_2428 and SDY_2429) and SDY_2825) or ((SDY_2428 and SDY_2429) and SDY_3968)

113. deoxyadenylate kinase (DADK), EC 2.7.4.11, 2.7.4.13, 2.7.4.3
   dAMP + ATP <-> dADP + ADP  (cytosol)
   Genes: SDY_0445

114. nucleoside-diphosphate kinase (ATP:dADP) (NDPK8), EC 2.7.4.6
   dADP + ATP <-> dATP + ADP  (cytosol)
   Genes: SDY_0445 or SDY_2714

115. dATP amine hydrolysis (spontaneous) (DATPHs)
   dATP + H+ + H2O -> dITP + Ammonium  (cytosol)
   Genes: none (spontaneous)

116. nucleoside-triphosphatase (dITP) (NTP11)
   dITP + H2O -> dIDP + Phosphate + H+  (cytosol)
   Genes: SDY_4655

117. Nucleoside triphosphate pyrophosphorylase (ditp) (NTPP10), EC 3.6.1.-, 3.6.1.66
   dITP + H2O -> dIMP + Diphosphate + H+  (cytosol)
   Genes: SDY_3118

118. 5'-nucleotidase (dIMP) (NTD12)
   dIMP + H2O -> Phosphate + Deoxyinosine  (cytosol)
   Genes: SDY_2487 or SDY_2943

119. Nucleoside triphosphate pyrophosphorylase (datp) (NTPP5), EC 3.6.1.19, 3.6.1.9
   dATP + H2O -> Diphosphate + dAMP + H+  (cytosol)
   Genes: SDY_2998 or SDY_1152

120. 5'-nucleotidase (dAMP) (NTD6), EC 3.1.3.5, 3.1.3.89
   dAMP + H2O -> Deoxyadenosine + Phosphate  (cytosol)
   Genes: SDY_2487 or SDY_2943

121. Deoxyadenosine deaminase (DADA), EC 3.5.4.4
   Deoxyadenosine + H+ + H2O -> Deoxyinosine + Ammonium  (cytosol)
   Genes: SDY_1846

122. ribonucleoside-diphosphate reductase (ADP) (glutaredoxin) (RNDR1b)
   glutaredoxin (reduced) + ADP -> dADP + glutaredoxin (oxidized) + H2O  (cytosol)
   Genes: (SDY_2089 and (SDY_2868 and SDY_2869)) or (SDY_4043 and (SDY_2868 and SDY_2869)) or (SDY_1880 and (SDY_2868 and SDY_2869)) or (SDY_0746 and (SDY_2868 and SDY_2869))

123. ribonucleoside-diphosphate reductase (GDP) (RNDR2), EC 1.17.4.1
   GDP + Reduced thioredoxin -> Oxidized thioredoxin + dGDP + H2O  (cytosol)
   Genes: ((SDY_2428 and SDY_2429) and SDY_3968) or ((SDY_2428 and SDY_2429) and SDY_2825)

124. deoxyguanylate kinase (dGMP:ATP) (DGK1), EC 2.7.4.12, 2.7.4.13, 2.7.4.8
   dGMP + ATP <-> ADP + dGDP  (cytosol)
   Genes: SDY_4080

125. nucleoside-diphosphate kinase (ATP:dGDP) (NDPK5), EC 2.7.4.6
   ATP + dGDP <-> dGTP + ADP  (cytosol)
   Genes: SDY_0445 or SDY_2714

126. Nucleoside triphosphate pyrophosphorylase (dgtp) (NTPP1), EC 3.6.1.-, 3.6.1.19, 3.6.1.9
   dGTP + H2O -> Diphosphate + dGMP + H+  (cytosol)
   Genes: SDY_0129 or SDY_2998

127. 5'-nucleotidase (dGMP) (NTD8), EC 3.1.3.5, 3.1.3.89
   dGMP + H2O -> Deoxyguanosine + Phosphate  (cytosol)
   Genes: SDY_2487 or SDY_2943

128. ribonucleoside-diphosphate reductase (GDP) (glutaredoxin) (RNDR2b)
   GDP + glutaredoxin (reduced) -> glutaredoxin (oxidized) + H2O + dGDP  (cytosol)
   Genes: (SDY_0746 and (SDY_2868 and SDY_2869)) or (SDY_4043 and (SDY_2868 and SDY_2869)) or (SDY_2089 and (SDY_2868 and SDY_2869)) or (SDY_1880 and (SDY_2868 and SDY_2869))

129. ribonucleoside-diphosphate reductase (UDP) (RNDR4), EC 1.17.4.1
   UDP + Reduced thioredoxin -> Oxidized thioredoxin + H2O + dUDP  (cytosol)
   Genes: ((SDY_2428 and SDY_2429) and SDY_3968) or ((SDY_2428 and SDY_2429) and SDY_2825)

130. ribonucleoside-diphosphate reductase (UDP) (glutaredoxin) (RNDR4b)
   glutaredoxin (reduced) + UDP -> glutaredoxin (oxidized) + H2O + dUDP  (cytosol)
   Genes: (SDY_0746 and (SDY_2868 and SDY_2869)) or (SDY_2089 and (SDY_2868 and SDY_2869)) or (SDY_4043 and (SDY_2868 and SDY_2869)) or (SDY_1880 and (SDY_2868 and SDY_2869))

131. ribonucleoside-triphosphate reductase (ATP) (flavodoxin) (RNTR1c2)
   2 H+ + 2 Flavodoxin reduced + ATP -> dATP + H2O + 2 flavodoxin semi oxidized  (cytosol)
   Genes: (SDY_0624 and SDY_3820 and SDY_4257 and SDY_4256) or (SDY_3187 and SDY_3820 and SDY_4257 and SDY_4256) or (SDY_0624 and SDY_4257) or (SDY_3187 and SDY_4257)

132. ribonucleoside-triphosphate reductase (GTP) (flavodoxin) (RNTR2c2)
   GTP + 2 Flavodoxin reduced + 2 H+ -> dGTP + H2O + 2 flavodoxin semi oxidized  (cytosol)
   Genes: (SDY_0624 and SDY_3820 and SDY_4257 and SDY_4256) or (SDY_3187 and SDY_3820 and SDY_4257 and SDY_4256) or (SDY_0624 and SDY_4257) or (SDY_3187 and SDY_4257)

Genes: SDY_4383, SDY_0984, SDY_1846, SDY_4146, SDY_0445, SDY_3940, SDY_3681, SDY_3206, SDY_0450, SDY_2253, SDY_0074, SDY_2144, SDY_2196, SDY_2348, SDY_2197, SDY_4080, SDY_2052, preA, SDY_2140, SDY_1290, SDY_4642, SDY_4644, SDY_4070, SDY_0442, SDY_0479, SDY_0034, SDY_0052, SDY_0983, SDY_1586, SDY_2714, SDY_0561, SDY_2487, SDY_2943, SDY_4633, SDY_0438, SDY_4431, SDY_4655, SDY_0956, SDY_0129, SDY_2998, SDY_3118, SDY_1516, SDY_1152, SDY_0985, SDY_3912, SDY_0987, SDY_0982, SDY_2428, SDY_2429, SDY_2825, SDY_3968, SDY_2089, SDY_2868, SDY_2869, SDY_4043, SDY_1880, SDY_0746, SDY_0624, SDY_3820, SDY_4257, SDY_4256, SDY_3187, SDY_3044, SDY_0187, SDY_2687, rutB, xapA